One subsystem of KBase model GCF_000014045.1, a genome-scale metabolic model of Roseobacter denitrificans OCh 114: 14 reactions and 19 genes.
The model file names no subsystems; reactions are grouped by the subsystem or pathway that their identifiers have in BiGG, VMH, KEGG or MetaCyc, so a group may be only a fragment of its pathway.

reaction | equation | compartment | EC | gene rule | PMID
acetyl-CoA:L-serine O-acetyltransferase | Acetyl-CoA + L-Serine -> CoA + O-Acetyl-L-serine | cytosol | 2.3.1.30 | RD1_RS05190 and RD1_RS13855 | -
O3-acetyl-L-serine:hydrogen-sulfide 2-amino-2-carboxyethyltransferase | H2S + O-Acetyl-L-serine -> Acetate + L-Cysteine | cytosol | 2.5.1.47, 2.5.1.65 | RD1_RS13535 and RD1_RS16885 and RD1_RS10595 | -
S-methyl-5'-thioadenosine:phosphate S-methyl-5-thio-alpha-D-ribosyl-transferase | Phosphate + 5-Methylthioadenosine <-> Adenine + methylthioribose-1-phosphate | cytosol | 2.4.2.28 | RD1_RS09930 | -
5-Methylthio-5-deoxy-D-ribose-1-phosphate ketol-isomerase | methylthioribose-1-phosphate <-> methylthioribulose-1-phosphate | cytosol | 5.3.1.23 | RD1_RS10955 | -
ATP:S5-methyl-5-thio-D-ribose 1-phosphotransferase | ATP + 5-Methylthio-D-ribose <-> ADP + H+ + methylthioribose-1-phosphate | cytosol | 2.7.1.100 | RD1_RS10950 | -
O-acetyl-L-homoserine:hydrogen sulfide S-(3-amino-3-carboxypropyl)transferase | H2S + O-Acetyl-L-homoserine -> Acetate + Homocysteine | cytosol | 2.5.1.49, 4.2.99.10 | RD1_RS08465 and RD1_RS12150 and RD1_RS08965 | -
S-Adenosyl-L-methionine:L-homocysteine S-methyltransferase | S-Adenosyl-L-methionine + Homocysteine -> S-Adenosyl-homocysteine + L-Methionine + H+ | cytosol | 2.1.1.10 | RD1_RS17200 and RD1_RS00085 | -
S-Adenosyl-L-homocysteine hydrolase | H2O + S-Adenosyl-homocysteine <-> Homocysteine + Adenosine | cytosol | 3.3.1.1 | RD1_RS02155 | -
5-Methyltetrahydrofolate:L-homocysteine S-methyltransferase | Homocysteine + 5-Methyltetrahydrofolate <-> L-Methionine + Tetrahydrofolate | cytosol | 2.1.1.13 | RD1_RS16825 and RD1_RS16820 | -
ATP:L-methionine S-adenosyltransferase | H2O + ATP + L-Methionine -> Phosphate + PPi + S-Adenosyl-L-methionine + H+ | cytosol | 2.5.1.6 | RD1_RS17930 | -
L-methionine:oxidized-thioredoxin S-oxidoreductase | H2O + L-Methionine + trdox <-> L-Methionine S-oxide + trdrd | cytosol | 1.8.4.13, 1.8.4.14 | RD1_RS02740 | -
O-acetyl-L-homoserine acetate-lyase (L-homocysteine forming) | H2S2O3 + O-Acetyl-L-homoserine + trdrd -> Acetate + H+ + Sulfite + Homocysteine + trdox | cytosol | - | RD1_RS12150 and RD1_RS08465 and RD1_RS08965 | -
Succinyl-CoA:L-homoserine O-succinyltransferase | Succinyl-CoA + L-Homoserine -> CoA + O-Succinyl-L-homoserine | cytosol | 2.3.1.46 | RD1_RS12780 | -
O4-succinyl-L-homoserine:hydrogen sulfide S-(3-amino-3-carboxypropyl)transferase | H2S + O-Succinyl-L-homoserine -> Succinate + Homocysteine | cytosol | 2.5.1.-, 2.5.1.48 | RD1_RS08465 | -

Subsystem: Cysteine and methionine metabolism